One subsystem of AGORA2 Escherichia coli KTE65, a genome-scale metabolic model of Escherichia coli KTE65, version 2.01: 22 reactions and 24 genes.

- Acetyl-CoA + Butanoyl-CoA <=> 3-Oxohexanoyl-CoA + CoA in the cytosol. acetyl-CoA C-acyltransferase (butanoyl-CoA) (r) (EC 2.3.1.16), encoded by (A1U3_RS04385 or WP_000438747.1 or WP_000531977.1 or A1U3_RS12640) or (A1U3_RS04385 or A1U3_RS09825 or WP_000786536.1 or WP_000656017.1 or A1U3_RS12640 or A1U3_RS13195).
- Acetyl-CoA + Hexanoyl-CoA (n-C6:0CoA) <=> 3-Oxooctanoyl-CoA + CoA in the cytosol. acetyl-CoA C-acyltransferase (hexanoyl-CoA) (r) (EC 2.3.1.16), encoded by WP_000438747.1 or WP_000531977.1 or A1U3_RS12640 or A1U3_RS04385.
- Acetyl-CoA + Octanoyl-CoA (n-C8:0CoA) <=> 3-Oxodecanoyl-CoA + CoA in the cytosol. acetyl-CoA C-acyltransferase (octanoyl-CoA) (r) (EC 2.3.1.16), encoded by A1U3_RS04385 or WP_000531977.1 or WP_000438747.1 or A1U3_RS12640.
- Acetyl-CoA + Decanoyl-CoA (n-C10:0CoA) <=> 3-Oxododecanoyl-CoA + CoA in the cytosol. acetyl-CoA C-acyltransferase (decanoyl-CoA) (r) (EC 2.3.1.16), encoded by WP_000531977.1 or WP_000438747.1 or A1U3_RS12640 or A1U3_RS04385.
- Acetyl-CoA + Dodecanoyl-CoA (n-C12:0CoA) <=> 3-Oxotetradecanoyl-CoA + CoA in the cytosol. acetyl-CoA C-acyltransferase (dodecanoyl-CoA) (r) (EC 2.3.1.16), encoded by A1U3_RS12640 or WP_000438747.1 or WP_000531977.1 or A1U3_RS04385.
- Acetyl-CoA + Tetradecanoyl-CoA (n-C14:0CoA) <=> 3-oxopalmitoyl-CoA(4-) + CoA in the cytosol. acetyl-CoA C-acyltransferase (tetradecanoyl-CoA) (r) (EC 2.3.1.16), encoded by A1U3_RS12640 or WP_000438747.1 or WP_000531977.1 or A1U3_RS04385.
- H2O + O-Acylcarnitine <=> R total + L-Carnitine + H+ in the cytosol. O-Acylcarnitine acylhydrolase, encoded by WP_000815414.1 or A1U3_RS21200.
- L-Carnitine + crotonobetainyl-CoA <=> L-Carnitinyl-CoA + crotonobetaine in the cytosol. crotonobetainyl-CoA: carnitine CoA transferase (EC 2.8.3.21), encoded by A1U3_RS00820.
- gamma-butyrobetainyl-CoA + NAD+ <=> crotonobetainyl-CoA + H+ + NADH in the cytosol. Butyrobetainyl-CoA conversion to crotonobetainyl-CoA, no gene assigned.
- cis,cis-11,14-eicosadienoyl-CoA + H2O => CoA + Cis,Cis-11,14-Eicosadienoic Acid + H+ in the cytosol. Acylcoa Hydrolase, Cis, Cis-11, 14-Eicosadienoyl Coenzyme A, encoded by A1U3_RS23295 or A1U3_RS13545.
- (13Z,16Z)-Docosadi-13,16-enoyl-CoA + H2O <=> CoA + 13,16-Docosadienoic acid + 2 H+ in the cytosol. (13Z,16Z)-Docosadi-13,16-enoyl-CoA hydrolase, encoded by A1U3_RS23295 or A1U3_RS13545.
- H2O + Octanoyl-ACP (n-C8:0ACP) => acyl carrier protein + H+ + octanoate (n-C8:0) in the cytosol. fatty-acyl-ACP hydrolase (EC 3.1.2.21), encoded by A1U3_RS13545 or A1U3_RS23295.
- acyl carrier protein + Acetyl-CoA <=> Acetyl-ACP + CoA in the cytosol. Acetyl Coenzyme A Acp Transacylase (EC 2.3.1.38), encoded by A1U3_RS19640 and A1U3_RS19620.
- Decanoyl-ACP (n-C10:0ACP) + H2O <=> acyl carrier protein + caprate + H+ in the cytosol. fatty-acyl-ACP hydrolase, encoded by A1U3_RS13545 or A1U3_RS23295.
- acyl carrier protein + Malonyl-CoA <=> CoA + Malonyl-[acyl-carrier protein] in the cytosol. Malonyl Coenzyme A-Acp Transacylase (EC 2.3.1.85), encoded by A1U3_RS19635 or A1U3_RS14535.
- (S)-3-Hydroxyacyl-CoA + NAD+ <=> 3-Oxoacyl-CoA + H+ + NADH in the cytosol. (3S)-3-Hydroxyacyl-CoA:NAD+ oxidoreductase, encoded by A1U3_RS04380 or A1U3_RS12645.
- 3-Hydroxybutanoyl-CoA + NADP+ <=> Acetoacetyl-CoA + 2 H+ + NADPH in the cytosol. (S)-3-Hydroxybutanoyl-CoA:NADP+ oxidoreductase, encoded by WP_000982270.1.
- clupanodonyl CoA + H2O => clupanodonic acid + CoA + H+ in the cytosol. Palmitoyl Coenzyme A Hydrolase (EC 3.1.2.2), encoded by A1U3_RS13545 or A1U3_RS23295.
- 11Z,14Z,17Z-Eicosatrienoyl Coenzyme A + H2O => 11,14,17-Eicosatrienoic acid + CoA + H+ in the cytosol. Palmitoyl Coenzyme A Hydrolase (EC 3.1.2.2), encoded by A1U3_RS13545 or A1U3_RS23295.
- adrenyl coenzyme A + H2O => adrenic acid + CoA + H+ in the cytosol. Palmitoyl Coenzyme A Hydrolase (EC 3.1.2.2), encoded by A1U3_RS23295 or A1U3_RS13545.
- O2 + Palmitoyl-CoA (n-C16:0CoA) + All-trans-Retinol => Retinyl Palmitate + CoA + H2O in the cytosol. Palmitoyl-CoA:retinol O-acyltransferase, encoded by A1U3_RS12855 or WP_000584522.1 or WP_000086709.1.
- H2O + leukotriene C4(2-) <=> L-glutamate + Leukotriene D4 in the cytosol. (5-Glutamyl)-Peptide:Amino-Acid 5-Glutamyltransferase Arachidonic Acid Metabolism (EC 3.4.19.14), encoded by WP_000513798.1.

Genes: A1U3_RS04385, WP_000438747.1, WP_000531977.1, A1U3_RS12640, A1U3_RS09825, WP_000786536.1, WP_000656017.1, A1U3_RS13195, WP_000815414.1, A1U3_RS21200, A1U3_RS19640, A1U3_RS19620, A1U3_RS23295, A1U3_RS13545, A1U3_RS00820, A1U3_RS04380, A1U3_RS12645, WP_000982270.1, A1U3_RS19635, A1U3_RS14535, A1U3_RS12855, WP_000584522.1, WP_000086709.1, WP_000513798.1

Subsystem: Fatty acid oxidation